AGORA2 Enterococcus sp GMD4E: genome-scale metabolic model of Enterococcus sp GMD4E (version 2.01)
AGORA2 reconstructs the metabolism of human-associated microbes: drafts from KBase/ModelSEED refined with the DEMETER pipeline (Heinken et al. 2023, PMID 36658342).

The model has 992 reactions, 914 metabolites and 587 genes. Metabolites by compartment: cytosol 776, extracellular space 138.

Subsystems (reactions, genes):
- Exchange/demand reaction: 152, 110
- Transport, extracellular: 141, 119
- Fatty acid synthesis: 102, 6
- Glycerophospholipid metabolism: 95, 17
- Nucleotide interconversion: 51, 27
- Cell wall biosynthesis: 47, 24
- Glycolysis/gluconeogenesis: 27, 29
- Pyrimidine synthesis: 23, 17
- Pentose phosphate pathway: 23, 23
- Pyruvate metabolism: 18, 19
- Peptide metabolism: 18, 3
- Ubiquinone and other terpenoid-quinone biosynthesis: 13, 1
- Arginine and proline metabolism: 11, 12
- Aminosugar metabolism: 11, 10
- Purine synthesis: 11, 12
- Methionine and cysteine metabolism: 11, 12
- Lipopolysaccharide biosynthesis: 11, 1
- Terpenoid backbone biosynthesis: 11, 5
- Fructose and mannose metabolism: 11, 12
- Galactose metabolism: 10, 11
- Phenylalanine metabolism: 10, 9
- Folate metabolism: 10, 7
- NAD metabolism: 10, 6
- Pentose and glucuronate interconversions: 9, 9
- Starch and sucrose metabolism: 9, 9
- Valine, leucine, and isoleucine metabolism: 8, 4
- Glycine, serine, alanine, and threonine metabolism: 8, 8
- Purine catabolism: 7, 6
- CoA synthesis: 7, 5
- Citric acid cycle: 7, 5
- Vitamin B12 metabolism: 6, 0
- Pyrimidine catabolism: 6, 4
- Tyrosine metabolism: 5, 5
- Lysine metabolism: 5, 4
- Reactions with no subsystem: 5, 1
- Squalene and cholesterol synthesis: 5, 5
- Propanoate metabolism: 4, 4
- Nucleotide salvage pathway: 4, 4
- Alanine and aspartate metabolism: 4, 3
- Glutathione metabolism: 4, 5
- Drug metabolism: 4, 2
- Cholesterol metabolism: 4, 4
- Vitamin B2 metabolism: 4, 6
- Bile acid metabolism: 4, 2
- Glutamate metabolism: 4, 4
- Thiamine metabolism: 4, 4
- Plant polysaccharide degradation: 3, 1
- Glyoxylate and dicarboxylate metabolism: 3, 2
- Inositol phosphate metabolism: 3, 1
- ROS detoxification: 3, 4
- Benzoate degradation: 2, 2
- Fatty acid oxidation: 2, 4
- Vitamin B6 metabolism: 2, 1
- Nucleotide sugar metabolism: 2, 3
- Urea cycle: 2, 1
- Others: 2, 5
- Methane metabolism: 1, 1
- Butanoate metabolism: 1, 1
- Phosphonate and phosphinate metabolism: 1, 1
- Ascorbate and aldarate metabolism: 1, 1
- Biotin metabolism: 1, 3
- Heme synthesis: 1, 1
- Heparan sulfate degradation: 1, 2
- tRNA Charging: 1, 1
- Biosynthesis of siderophore group nonribosomal peptides: 1, 1
- Aminophosphonate metabolism: 1, 2
- Oxidative phosphorylation: 1, 1
- Lipoate metabolism: 1, 1
- Sulfur metabolism: 1, 1
- Unassigned: 1, 3